Reactions with no subsystem in Paraglaciecola psychrophila 170 (part 2 of 2)
Subsystem of KBase model GCF_000347635.1, a genome-scale metabolic model of Paraglaciecola psychrophila 170. It holds 208 reactions and 210 genes.

- Malonyl-acyl-carrierprotein- + 12-methyl-tetra-decanoyl-ACP => CO2 + ACP + 14-methyl-3-oxo-hexa-decanoyl-ACP in the cytosol. 12-methyl-tetra-decanoyl-ACP:malonyl-[acyl-carrier-protein] C-acyltransferase (decarboxylating) (EC 2.3.1.0), encoded by C427_RS18520 and C427_RS11575 and C427_RS11595 and C427_RS06250.
- NADPH + H+ + 14-methyl-3-oxo-hexa-decanoyl-ACP <=> NADP + 14-methyl-3-hydroxy-hexa-decanoyl-ACP in the cytosol. 14-methyl-3-oxo-hexa-decanoyl-ACP:NADP+ oxidoreductase (EC 1.1.1.0), encoded by C427_RS19565 and C427_RS11900 and C427_RS16700 and C427_RS02505 and C427_RS10990 and C427_RS18530 and C427_RS07500 and C427_RS15475 and C427_RS01575 and C427_RS10695 and C427_RS11585.
- 14-methyl-3-hydroxy-hexa-decanoyl-ACP => H2O + 14-methyl-trans-hexa-dec-2-enoyl-ACP in the cytosol. 14-methyl-3-hydroxy-hexa-decanoyl-ACP hydro-lyase (EC 4.2.1.0), no gene assigned.
- NADPH + H+ + 14-methyl-trans-hexa-dec-2-enoyl-ACP => NADP + 14-methyl-hexa-decanoyl-ACP in the cytosol. 14-methyl-trans-hexa-dec-2-enoyl-ACP:NADP+ oxidoreductase (A-specific) (EC 1.3.1.0), no gene assigned.
- 24 UDP-N-acetylglucosamine + Anteisoheptadecanoyllipoteichoic acid (n=24), linked, unsubstituted <=> 24 UDP + Anteisoheptadecanoyllipoteichoic acid (n=24), linked, N-acetyl-D-glucosamine in the cytosol. anteisoheptadecanoyl-lipoteichoic acid synthesis (n=24), linked, N-acetylglucosamine substituted (EC 2.7.8.-), encoded by C427_RS06700.
- Citrate <=> Isocitrate in the cytosol. citrate hydroxymutase (EC 4.2.1.3), encoded by C427_RS09415 and C427_RS05160 and C427_RS05165.
- H2O + Cyanate => Carbamate in the cytosol. carbamate hydro-lyase (EC 4.2.1.104), encoded by C427_RS03650.
- => DNA replication in the cytosol. DNA replication, encoded by C427_RS12730 and C427_RS10340 and C427_RS16770 and C427_RS16775 and C427_RS22245 and C427_RS12740 and C427_RS08185 and C427_RS22400 and C427_RS01990 and C427_RS14515 and C427_RS00005 and C427_RS01000 and C427_RS00020 and C427_RS11400 and C427_RS00010 and C427_RS17265 and C427_RS02145 and C427_RS07430 and C427_RS11615.
- Isopentenyldiphosphate + all-trans-Heptaprenyl diphosphate => PPi + H+ + Farnesylfarnesylgeraniol in the cytosol. rxn12008 (EC 2.5.1.-), encoded by C427_RS21015.
- L-Serine + CDP-1,2-diisohexadecanoylglycerol => CMP + 2 H+ + Diisohexadecanoylphosphatidylserine in the cytosol. isohexadecanoyl-CDPdiacylglycerol-serine O-phosphatidyltransferase (EC 2.7.8.8), encoded by C427_RS16185.
- 2 H+ + Diisohexadecanoylphosphatidylserine <=> CO2 + Diisohexadecanoylphosphatidylethanolamine in the cytosol. isohexadecanoyl-phosphatidylserine decarboxylase (EC 4.1.1.65), encoded by C427_RS18925 and C427_RS20330.
- H2O + Diisohexadecanoylphosphatidylglycerophosphate => Phosphate + H+ + Diisohexadecanoylphosphatidylglycerol in the cytosol. isohexadecanoyl-Phosphatidylglycerophosphate phosphohydrolase (EC 3.1.3.27), encoded by C427_RS16325.
- H2O + gly-asp-L <=> Glycine + L-Aspartate in the cytosol. aminopeptidase (EC 3.4.13.18), encoded by C427_RS17350 or C427_RS03045 or (C427_RS07490 and C427_RS12145) or C427_RS19725.
- H2O + Gly-Phe <=> Glycine + L-Phenylalanine in the cytosol. Gly-Phe aminopeptidase (EC 3.4.11.2), encoded by C427_RS17350 or C427_RS03045 or (C427_RS07490 and C427_RS12145) or C427_RS19725.
- H2O + L-alanylglycine <=> Glycine + L-Alanine in the cytosol. aminopeptidase (EC 3.4.13.18), encoded by C427_RS17350 or C427_RS03045 or (C427_RS07490 and C427_RS12145) or C427_RS19725.
- H2O + Gly-Tyr <=> Glycine + L-Tyrosine in the cytosol. Gly-Try aminopeptidase (EC 3.4.11.2), encoded by C427_RS17350 or C427_RS03045 or (C427_RS07490 and C427_RS12145) or C427_RS19725.
- H2O + Gly-Gln <=> Glycine + L-Glutamine in the cytosol. aminopeptidase (EC 3.4.13.18), encoded by C427_RS17350 or C427_RS03045 or (C427_RS07490 and C427_RS12145) or C427_RS19725.
- H2O + Gly-Cys <=> Glycine + L-Cysteine in the cytosol. Gly-Cys aminopeptidase (EC 3.4.11.2), encoded by C427_RS17350 or C427_RS03045 or (C427_RS07490 and C427_RS12145) or C427_RS19725.
- H2O + gly-glu-L <=> L-Glutamate + Glycine in the cytosol. methionyl aminopeptidase, encoded by C427_RS17350 or C427_RS03045 or (C427_RS07490 and C427_RS12145) or C427_RS19725.
- ATP + L-Glutamate + 10-Formyltetrahydrofolate => ADP + Phosphate + H+ + 10-Formyl-THF-L-glutamate in the cytosol. 10-Formyltetrahydrofolate:L-glutamate ligase (ADP-forming) (EC 6.3.2.12, 6.3.2.17), encoded by C427_RS13925.
- H2O + ala-L-glu-L <=> L-Glutamate + L-Alanine in the cytosol. methionyl aminopeptidase, encoded by C427_RS17350 or C427_RS03045 or (C427_RS07490 and C427_RS12145) or C427_RS19725.
- 2-Oxoglutarate + 4-Hydroxy-L-glutamate <=> L-Glutamate + 4-Hydroxy-2-oxoglutarate in the cytosol. 4-Hydroxy-L-glutamate:2-oxoglutarate aminotransferase (EC 2.6.1.23), encoded by C427_RS10095 and C427_RS11645 and C427_RS20125.
- L-Glutamate + H+ + L-3-Cyanoalanine => H2O + CO2 + gamma-Glutamyl-3-aminopropiononitrile in the cytosol. gamma-glutamyltranspeptidase family protein (EC 2.3.2.2), encoded by C427_RS12365 and C427_RS01780 and C427_RS04940 and C427_RS12370 and C427_RS14620.
- H2O + ala-L-Thr-L <=> L-Alanine + L-Threonine in the cytosol. methionyl aminopeptidase, encoded by C427_RS17350 or C427_RS03045 or (C427_RS07490 and C427_RS12145) or C427_RS19725.
- H2O + Ala-Gln <=> L-Alanine + L-Glutamine in the cytosol. aminopeptidase (EC 3.4.13.18), encoded by C427_RS17350 or C427_RS03045 or (C427_RS07490 and C427_RS12145) or C427_RS19725.
- H2O + ala-L-asp-L <=> L-Alanine + L-Aspartate in the cytosol. aminopeptidase (EC 3.4.13.18), encoded by C427_RS17350 or C427_RS03045 or (C427_RS07490 and C427_RS12145) or C427_RS19725.
- H2O + Ala-His <=> L-Alanine + L-Histidine in the cytosol. aminopeptidase (EC 3.4.13.18), encoded by C427_RS17350 or C427_RS03045 or (C427_RS07490 and C427_RS12145) or C427_RS19725.
- H2O + H+ + met-L-ala-L <=> L-Alanine + L-Methionine in the cytosol. methionyl aminopeptidase, encoded by C427_RS17350 or C427_RS03045 or (C427_RS07490 and C427_RS12145) or C427_RS19725.
- H2O + Gly-Met <=> Glycine + L-Methionine in the cytosol. aminopeptidase (EC 3.4.13.18), encoded by C427_RS17350 or C427_RS03045 or (C427_RS07490 and C427_RS12145) or C427_RS19725.
- H2O + Gly-Leu <=> Glycine + L-Leucine in the cytosol. Gly-Leu aminopeptidase (EC 3.4.11.2), encoded by C427_RS17350 or C427_RS03045 or (C427_RS07490 and C427_RS12145) or C427_RS19725.
- H2O + gly-asn-L <=> Glycine + L-Asparagine in the cytosol. methionyl aminopeptidase, encoded by C427_RS17350 or C427_RS03045 or (C427_RS07490 and C427_RS12145) or C427_RS19725.
- O2 + L-Phenylalanine + Tetrahydrobiopterin => L-Tyrosine + 4a-Hydroxytetrahydrobiopterin in the cytosol. L-phenylalanine,tetrahydrobiopterin:oxygen oxidoreductase(4-hydroxylating) (EC 1.14.16.1), encoded by C427_RS15135.
- 4a-Hydroxytetrahydrobiopterin <=> H2O + Dihydrobiopterin in the cytosol. 4a-hydroxytetrahydrobiopterin hydro-lyase (EC 4.2.1.96), encoded by C427_RS14055.
- L-Serine + CDP-1,2-diisotetradecanoylglycerol => CMP + 2 H+ + Diisotetradecanoylphosphatidylserine in the cytosol. isotetradecanoyl-CDPdiacylglycerol-serine O-phosphatidyltransferase (EC 2.7.8.8), encoded by C427_RS16185.
- 2 H+ + Diisotetradecanoylphosphatidylserine <=> CO2 + Diisotetradecanoylphosphatidylethanolamine in the cytosol. isotetradecanoyl-phosphatidylserine decarboxylase (EC 4.1.1.65), encoded by C427_RS18925 and C427_RS20330.
- L-Serine + CDP-1,2-dianteisopentadecanoylglycerol => CMP + 2 H+ + Dianteisopentadecanoylphosphatidylserine in the cytosol. anteisopentadecanoyl-CDPdiacylglycerol-serine O-phosphatidyltransferase (EC 2.7.8.8), encoded by C427_RS16185.
- 2 H+ + Dianteisopentadecanoylphosphatidylserine <=> CO2 + Dianteisopentadecanoylphosphatidylethanolamine in the cytosol. anteisopentadecanoyl-phosphatidylserine decarboxylase (EC 4.1.1.65), encoded by C427_RS18925 and C427_RS20330.
- Malonyl-acyl-carrierprotein- + 4-methyl-pentanoyl-ACP => CO2 + ACP + 6-methyl-3-oxo-heptanoyl-ACP in the cytosol. 4-methyl-pentanoyl-ACP:malonyl-[acyl-carrier-protein] C-acyltransferase (decarboxylating) (EC 2.3.1.0), encoded by C427_RS18520 and C427_RS11575 and C427_RS11595 and C427_RS06250.
- NADPH + H+ + 6-methyl-3-oxo-heptanoyl-ACP <=> NADP + 6-methyl-3-hydroxy-heptanoyl-ACP in the cytosol. 6-methyl-3-oxo-heptanoyl-ACP:NADP+ oxidoreductase (EC 1.1.1.0), encoded by C427_RS19565 and C427_RS11900 and C427_RS16700 and C427_RS02505 and C427_RS10990 and C427_RS18530 and C427_RS07500 and C427_RS15475 and C427_RS01575 and C427_RS10695 and C427_RS11585.
- NAD + TTP <=> NADP + H+ + dTDP in the cytosol. NAD kinase (dTTP) (EC 2.7.1.23), encoded by C427_RS13005.
- 24 UDP-N-acetylglucosamine + Palmitoyllipoteichoic acid (n=24), linked, unsubstituted <=> 24 UDP + Palmitoyllipoteichoic acid (n=24), linked, N-acetyl-D-glucosamine in the cytosol. palmitoyl-lipoteichoic acid synthesis (n=24), linked, N-acetylglucosamine substituted (EC 2.7.8.-), encoded by C427_RS06700.
- H2O + gly-pro-L => Glycine + L-Proline in the cytosol. methionyl aminopeptidase, encoded by C427_RS17350 or C427_RS03045 or (C427_RS07490 and C427_RS12145) or C427_RS19725.
- O2 + 2 2-Methylbutyryl-CoA => 2 H2O + 2 Tiglyl-CoA in the cytosol. (S)-2-methylbutanoyl-CoA:oxygen 2,3-oxidoreductase (EC 1.3.99.2), encoded by (C427_RS12470 and C427_RS16695 and C427_RS03375 and C427_RS10315) or C427_RS01095.
- ATP + CoA + fa4 => PPi + AMP + fa4coa in the cytosol. FACOAL150(anteiso) (EC 6.2.1.3), encoded by C427_RS18730 and C427_RS22725 and C427_RS08735 and C427_RS11350 and C427_RS01235 and C427_RS11155 and C427_RS19095 and C427_RS07495 and C427_RS02730 and C427_RS23970 and C427_RS23965 and C427_RS13100 and C427_RS15480.
- Malonyl-acyl-carrierprotein- + 6-methyl-heptanoyl-ACP => CO2 + ACP + 8-methyl-3-oxo-nonanoyl-ACP in the cytosol. 6-methyl-heptanoyl-ACP:malonyl-[acyl-carrier-protein] C-acyltransferase (decarboxylating) (EC 2.3.1.0), encoded by C427_RS11595 and C427_RS11575 and C427_RS18520 and C427_RS06250.
- NADPH + H+ + 8-methyl-3-oxo-nonanoyl-ACP <=> NADP + 8-methyl-3-hydroxy-nonanoyl-ACP in the cytosol. 8-methyl-3-oxo-nonanoyl-ACP:NADP+ oxidoreductase (EC 1.1.1.0), encoded by C427_RS19565 and C427_RS11900 and C427_RS16700 and C427_RS02505 and C427_RS10990 and C427_RS18530 and C427_RS07500 and C427_RS15475 and C427_RS01575 and C427_RS10695 and C427_RS11585.
- 24 UDP-N-acetylglucosamine + Anteisopentadecanoyllipoteichoic acid (n=24), linked, unsubstituted <=> 24 UDP + Anteisopentadecanoyllipoteichoic acid (n=24), linked, N-acetyl-D-glucosamine in the cytosol. anteisopentadecanoyl-lipoteichoic acid synthesis (n=24), linked, N-acetylglucosamine substituted (EC 2.7.8.-), encoded by C427_RS06700.
- ATP + H2CO3 + AIR => ADP + Phosphate + H+ + 5'-Phosphoribosyl-4-carboxy-5-aminoimidazole in the cytosol. NCAIR synthetase and NCAIR mutase, encoded by C427_RS00690 and C427_RS00685.
- H2O + AIR <=> 0.5 O2 + Phosphate + H+ + Glycolaldehyde + Toxopyrimidine in the cytosol. 4-amino-5-hydroxymethyl-2-methylpyrimidine synthetase, encoded by C427_RS22390.
- Acetyl-CoA + Carboxybiotin-carboxyl-carrier protein => Malonyl-CoA + Holo-[carboxylase] in the cytosol. Acetyl-CoA:carbon-dioxide ligase (ADP-forming) (EC 6.4.1.2), encoded by C427_RS17260 and C427_RS13930.
- H+ + dATP + GMP <=> GDP + dADP in the cytosol. guanylate kinase (GMP:dATP), encoded by C427_RS01360.
- => RNA transcription in the cytosol. RNA transcription, encoded by C427_RS14035 and C427_RS19020 and C427_RS09040 and C427_RS20520 and C427_RS20525 and C427_RS06415 and C427_RS16100 and C427_RS04130.
- O2 + 4 H+ + 4 Cytochrome c2+ <=> 2 H2O + 4 Cytochrome c3+ in the cytosol. Ferrocytochrome-c:oxygen oxidoreductase (EC 1.7.2.1, 1.9.3.1), encoded by C427_RS06335 or C427_RS22850 or C427_RS11815 or C427_RS06330 or C427_RS06340 or C427_RS22855 or C427_RS06325 or C427_RS11820 or C427_RS11825 or C427_RS11830.
- H2O + NAD + Aminoacetaldehyde => NADH + Glycine + 2 H+ in the cytosol. aldehyde dehydrogenase (aminoacetaldehyde, NAD), encoded by C427_RS13105.
- H2O + Ala-Leu => L-Alanine + L-Leucine in the cytosol. aminopeptidase (EC 3.4.13.18), encoded by C427_RS17350 or C427_RS03045 or (C427_RS07490 and C427_RS12145) or C427_RS19725.
- ATP + CoA + fa12 => PPi + AMP + fa12coa in the cytosol. FACOAL170(anteiso) (EC 6.2.1.3), encoded by C427_RS18730 and C427_RS22725 and C427_RS08735 and C427_RS11350 and C427_RS01235 and C427_RS11155 and C427_RS19095 and C427_RS07495 and C427_RS02730 and C427_RS23970 and C427_RS23965 and C427_RS13100 and C427_RS15480.
- => Protein biosynthesis in the cytosol. Protein biosynthesis, encoded by C427_RS17160 and C427_RS19345 and C427_RS19055 and C427_RS17340 and C427_RS19045 and C427_RS19015 and C427_RS21625 and C427_RS19340 and C427_RS06815 and C427_RS19025 and C427_RS19080 and C427_RS21060 and C427_RS21845 and C427_RS03035 and C427_RS00035 and C427_RS15230 and C427_RS14015 and C427_RS15000 and C427_RS19030 and C427_RS21010 and C427_RS21825 and C427_RS20510 and C427_RS21830 and C427_RS15235 and C427_RS09045 and C427_RS21050 and C427_RS21840 and C427_RS19090 and C427_RS21005 and C427_RS20540 and C427_RS00270 and C427_RS08520 and C427_RS00275 and C427_RS10505 and C427_RS12650 and C427_RS17255 and C427_RS21865 and C427_RS08425 and C427_RS19050 and C427_RS23855 and C427_RS16950 and C427_RS21820 and C427_RS21855 and C427_RS21310 and C427_RS19060 and C427_RS10085 and C427_RS14660 and C427_RS19085 and C427_RS09030 and C427_RS21055 and C427_RS14965 and C427_RS21870 and C427_RS19065 and C427_RS19070 and C427_RS21835 and C427_RS04145 and C427_RS11565 and C427_RS20545 and C427_RS15945 and C427_RS06830 and C427_RS21860 and C427_RS00030 and C427_RS20535 and C427_RS00090 and C427_RS19035 and C427_RS19075 and C427_RS10060 and C427_RS10070 and C427_RS10080 and C427_RS10075 and C427_RS20515.
- Malonyl-acyl-carrierprotein- + 12-methyl-tridecanoyl-ACP => CO2 + ACP + 14-methyl-3-oxo-pentadecanoyl-ACP in the cytosol. 12-methyl-tridecanoyl-ACP:malonyl-[acyl-carrier-protein] C-acyltransferase (decarboxylating) (EC 2.3.1.0), encoded by C427_RS18520 and C427_RS11575 and C427_RS11595 and C427_RS06250.
- NADPH + H+ + 14-methyl-3-oxo-pentadecanoyl-ACP <=> NADP + 14-methyl-3-hydroxy-pentadecanoyl-ACP in the cytosol. 14-methyl-3-oxo-pentadecanoyl-ACP:NADP+ oxidoreductase (EC 1.1.1.0), encoded by C427_RS19565 and C427_RS11900 and C427_RS16700 and C427_RS02505 and C427_RS10990 and C427_RS18530 and C427_RS07500 and C427_RS15475 and C427_RS01575 and C427_RS10695 and C427_RS11585.
- H2O + Adenosine 3-5-bisphosphate => Phosphate + AMP in the cytosol. Adenosine 3',5'-bisphosphate 3'-phosphohydrolase (EC 3.1.3.7), encoded by C427_RS23110 and C427_RS07720.
- NADH + H+ + (2E)-Decenoyl-CoA => NAD + Decanoyl-CoA in the cytosol. acyl-CoA dehydrogenase (decanoyl-CoA), encoded by C427_RS12470 and C427_RS16695 and C427_RS03375 and C427_RS10315.
- H2O + Dianteisopentadecanoylphosphatidylglycerophosphate => Phosphate + H+ + Dianteisopentadecanoylphosphatidylglycerol in the cytosol. anteisopentadecanoyl-Phosphatidylglycerophosphate phosphohydrolase (EC 3.1.3.27), encoded by C427_RS16325.
- ALCTT <=> 2-Oxo-3-hydroxyisovalerate in the cytosol. 2-Acetolactate methylmutase (EC 5.4.99.3), encoded by C427_RS00195.
- hexadecanoyl-acp + Malonyl-acyl-carrierprotein- => CO2 + ACP + 3-Oxooctodecanoyl-ACP in the cytosol. 3-Oxooctodecanoyl-ACP:malonyl-[acyl-carrier-protein] C-acyltransferase (decarboxylating) (EC 2.3.1.0), encoded by C427_RS11595 and C427_RS11575 and C427_RS18520 and C427_RS06250.
- NADPH + H+ + 3-Oxooctodecanoyl-ACP <=> NADP + 3-Hydroxyoctodecanoyl-ACP in the cytosol. 3-Hydroxyoctodecanoyl-ACP:NADP+ oxidoreductase (EC 1.1.1.0), encoded by C427_RS19565 and C427_RS11900 and C427_RS16700 and C427_RS02505 and C427_RS10990 and C427_RS18530 and C427_RS07500 and C427_RS15475 and C427_RS01575 and C427_RS10695 and C427_RS11585.
- 24 UDP-N-acetylglucosamine + Isopentadecanoyllipoteichoic acid (n=24), linked, unsubstituted <=> 24 UDP + Isopentadecanoyllipoteichoic acid (n=24), linked, N-acetyl-D-glucosamine in the cytosol. isopentadecanoyl-lipoteichoic acid synthesis (n=24), linked, N-acetylglucosamine substituted (EC 2.7.8.-), encoded by C427_RS06700.
- H2O + 5-Hydroxyisourate => CO2 + H+ + (R)-Allantoin in the cytosol. rxn04132, no gene assigned.
- 24 UDP-N-acetylglucosamine + Isoheptadecanoyllipoteichoic acid (n=24), linked, unsubstituted <=> 24 UDP + Isoheptadecanoyllipoteichoic acid (n=24), linked, N-acetyl-D-glucosamine in the cytosol. isoheptadecanoyl-lipoteichoic acid synthesis (n=24), linked, N-acetylglucosamine substituted (EC 2.7.8.-), encoded by C427_RS06700.
- ATP + CoA + fa1 => PPi + AMP + fa1coa in the cytosol. FACOAL140(ISO) (EC 6.2.1.3), encoded by C427_RS18730 and C427_RS22725 and C427_RS08735 and C427_RS01235 and C427_RS11155 and C427_RS19095 and C427_RS07495 and C427_RS02730 and C427_RS13100 and C427_RS23970 and C427_RS23965 and C427_RS11350 and C427_RS15480.
- L-Serine + CDP-1,2-diisopentadecanoylglycerol => CMP + 2 H+ + Diisopentadecanoylphosphatidylserine in the cytosol. isopentadecanoyl-CDPdiacylglycerol-serine O-phosphatidyltransferase (EC 2.7.8.8), encoded by C427_RS16185.
- 2 H+ + Diisopentadecanoylphosphatidylserine <=> CO2 + Diisopentadecanoylphosphatidylethanolamine in the cytosol. isopentadecanoyl-phosphatidylserine decarboxylase (EC 4.1.1.65), encoded by C427_RS18925 and C427_RS20330.
- H2O + Diisotetradecanoylphosphatidylglycerophosphate => Phosphate + H+ + Diisotetradecanoylphosphatidylglycerol in the cytosol. isotetradecanoyl-Phosphatidylglycerophosphate phosphohydrolase (EC 3.1.3.27), encoded by C427_RS16325.
- H2O + alpha-Methyl-D-glucoside <=> D-Glucose + Methanol in the cytosol. beta-glucosidase (methyl-alpha-D-glucoside) (EC 3.2.1.21), encoded by C427_RS03940.
- D-Glucose <=> D-Fructose in the cytosol. D-glucose aldose-ketose-isomerase (EC 5.3.1.5), encoded by C427_RS20745 and C427_RS09690.
- H2O + beta-Methylglucoside <=> D-Glucose + Methanol in the cytosol. beta-glucosidase (EC 3.2.1.21), encoded by C427_RS03940.
- H2O + Glycerone-phosphate => Phosphate + Glycerone in the cytosol. Glycerone phosphate phosphohydrolase (alkaline optimum) (EC 3.1.3.1, 3.1.3.2), encoded by C427_RS18470 and C427_RS17560 and C427_RS04965 and C427_RS08400 and C427_RS23270 and C427_RS21520 and C427_RS20795.
- H+ + Glycerol-3-phosphate + Palmitoyl-CoA => CoA + 1-hexadecanoyl-sn-glycerol 3-phosphate in the cytosol. glycerol-3-phosphate: acyl-coa acyltransferase (16:0) (EC 2.3.1.15), encoded by C427_RS22840 or C427_RS11570.
- Palmitoyl-CoA + 1-hexadecanoyl-sn-glycerol 3-phosphate => CoA + 1,2-dihexadecanoyl-sn-glycerol 3-phosphate in the cytosol. palmitoyl-1-acylglycerol-3-phosphate O-acyltransferase (EC 2.3.1.51), encoded by C427_RS05470.
- ATP + CoA + fa11 => PPi + AMP + fa11coa in the cytosol. FACOAL170(ISO) (EC 6.2.1.3), encoded by C427_RS18730 and C427_RS22725 and C427_RS08735 and C427_RS01235 and C427_RS15480 and C427_RS07495 and C427_RS19095 and C427_RS02730 and C427_RS13100 and C427_RS23970 and C427_RS23965 and C427_RS11350 and C427_RS11155.
- D-glucose-6-phosphate <=> D-fructose-6-phosphate in the cytosol. D-glucose-6-phosphate aldose-ketose-isomerase (EC 5.3.1.9), encoded by C427_RS02945.
- 24 UDP-N-acetylglucosamine + Stearoyllipoteichoic acid (n=24), linked, unsubstituted <=> 24 UDP + Stearoyllipoteichoic acid (n=24), linked, N-acetyl-D-glucosamine in the cytosol. stearoyl-lipoteichoic acid synthesis (n=24), linked, N-acetylglucosamine substituted (EC 2.7.8.-), encoded by C427_RS06700.
- ATP + CoA + fa3 => PPi + AMP + fa3coa in the cytosol. FACOAL150(ISO) (EC 6.2.1.3), encoded by C427_RS18730 and C427_RS22725 and C427_RS08735 and C427_RS01235 and C427_RS11155 and C427_RS19095 and C427_RS07495 and C427_RS02730 and C427_RS13100 and C427_RS23970 and C427_RS23965 and C427_RS11350 and C427_RS15480.
- NAD + Dihydrolipoamide <=> NADH + H+ + Lipoamide in the cytosol. Dihydrolipoamide:NAD+ oxidoreductase (EC 1.8.1.4), encoded by C427_RS05870.
- 24 UDP-N-acetylglucosamine + Isohexadecanoyllipoteichoic acid (n=24), linked, unsubstituted <=> 24 UDP + Isohexadecanoyllipoteichoic acid (n=24), linked, N-acetyl-D-glucosamine in the cytosol. isohexadecanoyl-lipoteichoic acid synthesis (n=24), linked, N-acetylglucosamine substituted (EC 2.7.8.-), encoded by C427_RS06700.
- Phosphate + Glycogen <=> Glucose-1-phosphate + glycogen(n-1) in the cytosol. 1,4-alpha-glucan-branching enzyme, encoded by C427_RS13370.
- 45 CDPglycerol + N-Acetyl-beta-D-mannosaminyl-1,4-N-acetyl-D- glucosaminyldiphosphoundecaprenol <=> 45 CMP + 45 H+ + Prenol-45n teichoic acid in the cytosol. CDP-glycerol:poly(glycerophosphate) glycerophosphotransferase (EC 2.7.8.12), encoded by C427_RS00295.
- NADH + H+ + (2E)-Dodecenoyl-CoA => NAD + Lauroyl-CoA in the cytosol. acyl-CoA dehydrogenase (dodecanoyl-CoA), encoded by C427_RS12470 and C427_RS16695 and C427_RS03375 and C427_RS10315.
- H2O + 5-Hydroxyisourate => CO2 + H+ + Allantoin in the cytosol. rxn04133, no gene assigned.
- H2O + NG,NG-Dimethyl-L-arginine => Citrulline + (CH3)2NH in the cytosol. Nomega,Nomega'-dimethyl-L-arginine dimethylamidohydrolase (EC 3.5.3.18), encoded by C427_RS08160.
- H2O + Acetamide => NH3 + Acetate in the cytosol. Acetamide amidohydrolase (EC 3.5.1.4), encoded by C427_RS22555.
- Malonyl-acyl-carrierprotein- + 8-methyl-nonanoyl-ACP => CO2 + ACP + 10-methyl-3-oxo-undecanoyl-ACP in the cytosol. 8-methyl-nonanoyl-ACP:malonyl-[acyl-carrier-protein] C-acyltransferase (decarboxylating) (EC 2.3.1.0), encoded by C427_RS11595 and C427_RS11575 and C427_RS18520 and C427_RS06250.
- NADPH + H+ + 10-methyl-3-oxo-undecanoyl-ACP <=> NADP + 10-methyl-3-hydroxy-undecanoyl-ACP in the cytosol. 10-methyl-3-oxo-undecanoyl-ACP:NADP+ oxidoreductase (EC 1.1.1.0), encoded by C427_RS19565 and C427_RS11900 and C427_RS16700 and C427_RS02505 and C427_RS10990 and C427_RS18530 and C427_RS07500 and C427_RS15475 and C427_RS01575 and C427_RS10695 and C427_RS11585.
- 24 UDP-N-acetylglucosamine + Myristoyllipoteichoic acid (n=24), linked, unsubstituted <=> 24 UDP + Myristoyllipoteichoic acid (n=24), linked, N-acetyl-D-glucosamine in the cytosol. myristoyl-lipoteichoic acid synthesis (n=24), linked, N-acetylglucosamine substituted (EC 2.7.8.-), encoded by C427_RS06700.
- NADP + Protein dithiol <=> NADPH + H+ + Protein disulfide in the cytosol. protein-dithiol:NADP+ oxidoreductase (EC 1.8.1.8), encoded by C427_RS00625.
- H2O + Diisopentadecanoylphosphatidylglycerophosphate => Phosphate + H+ + Diisopentadecanoylphosphatidylglycerol in the cytosol. isopentadecanoyl-Phosphatidylglycerophosphate phosphohydrolase (EC 3.1.3.27), encoded by C427_RS16325.
- O2 + 2 Isobutyryl-CoA => 2 H2O + 2 Methacrylyl-CoA in the cytosol. 2-Methylpropanoyl-CoA:oxygen 2,3-oxidoreductase (EC 1.3.99.2), encoded by C427_RS01095.
- 24 UDP-N-acetylglucosamine + Isotetradecanoyllipoteichoic acid (n=24), linked, unsubstituted <=> 24 UDP + Isotetradecanoyllipoteichoic acid (n=24), linked, N-acetyl-D-glucosamine in the cytosol. isotetradecanoyl-lipoteichoic acid synthesis (n=24), linked, N-acetylglucosamine substituted (EC 2.7.8.-), encoded by C427_RS06700.
- Malonyl-acyl-carrierprotein- + 10-methyl-undecanoyl-ACP => CO2 + ACP + 12-methyl-3-oxo-tridecanoyl-ACP in the cytosol. 10-methyl-undecanoyl-ACP:malonyl-[acyl-carrier-protein] C-acyltransferase (decarboxylating) (EC 2.3.1.0), encoded by C427_RS18520 and C427_RS11575 and C427_RS11595 and C427_RS06250.
- NADPH + H+ + 12-methyl-3-oxo-tridecanoyl-ACP <=> NADP + 12-methyl-3-hydroxy-tridecanoyl-ACP in the cytosol. 12-methyl-3-oxo-tridecanoyl-ACP:NADP+ oxidoreductase (EC 1.1.1.0), encoded by C427_RS19565 and C427_RS11900 and C427_RS16700 and C427_RS02505 and C427_RS10990 and C427_RS18530 and C427_RS07500 and C427_RS15475 and C427_RS01575 and C427_RS10695 and C427_RS11585.
- O2 + 2-Octaprenyl-6-methoxyphenol => H2O + 2-Octaprenyl-6-methoxy-1,4-benzoquinone in the cytosol. 2-octaprenyl-6-methoxyphenol hydroxylase, no gene assigned.
- 2-Oxoglutarate + H+ + Isochorismate => CO2 + Pyruvate + SHCHC in the cytosol. menaquinone biosynthesis protein-related (EC 2.5.1.64, 4.1.1.71, 4.1.3.-), no gene assigned.
- TPP + ALCTT <=> Pyruvate + 2-Hydroxyethyl-ThPP in the cytosol. 2-Acetolactate pyruvate-lyase (carboxylating) (EC 2.2.1.6), encoded by C427_RS18875 and C427_RS18880.
- 2-Oxobutyrate + 2-Hydroxyethyl-ThPP <=> TPP + 2-Aceto-2-hydroxybutanoate in the cytosol. (S)-2-Aceto-2-hydroxybutanoate pyruvate-lyase (carboxylating) (EC 2.2.1.6), encoded by C427_RS18875 and C427_RS18880.
- H+ + 5-Methylthioadenosine + L-Homoserine => H2O + S-Adenosyl-L-methionine in the cytosol. S-Adenosyl-L-methionine hydrolase (EC 3.3.1.2), no gene assigned.
- S-Adenosyl-L-methionine + Tetrahydropteroyltri-L-glutamate => S-Adenosyl-homocysteine + H+ + 5-Methyltetrahydropteroyltri-L-glutamate in the cytosol. Methyltransferase (EC 2.1.1.-), encoded by C427_RS09010.
- NAD + 4-Hydroxy-benzylalcohol => NADH + H+ + p-Hydroxybenzaldehyde in the cytosol. 4-hydroxy-benzyl-alcohol dehydrogenase, no gene assigned.
- H2O + trdox + Peptide-L-methionine <=> trdrd + Peptide-L-methionine (R)-S-oxide in the cytosol. peptide-methionine:thioredoxin-disulfide S-oxidoreductase (EC 1.8.4.12), encoded by C427_RS20065 and C427_RS01525.
- H2O2 + trdrd => 2 H2O + trdox in the cytosol. hydrogen peroxide reductase (thioredoxin) (EC 1.11.1.-), encoded by C427_RS00705.